MetaCyc:assimilatory sulfate reduction II in an organism or community that the file does not name
Subsystem of Model Exported from COBRA Toolbox (emilpaulitz/PCM), a genome-scale metabolic model of an organism or community that the file does not name. It holds 3 reactions and 7 genes.

- 2 Glutathione + Adenosine 5-phosphosulfate => Adenosine 5-monophosphate + 2 H+, proton + Sulfite + Glutathione disulfide in the chloroplast. APS reductase (EC 1.8.4.9), encoded by ATYo_0_1G55260 or ATYo_0_4G14310 or ATYo_0_4G29340. Rhea 14141, 14142; KEGG R05717; MetaNetX MNXR188165.
- Adenosine 5-triphosphate + Sulfate + H+, proton => Diphosphate, Pyrophosphate + Adenosine 5-phosphosulfate in the chloroplast. ATP sulfurylase (EC 2.7.7.4), encoded by ATYo_0_3G32050 or ATYo_0_4G21890 or ATYo_0_5G42940. Rhea 18133, 18134; KEGG R00529; MetaNetX MNXR188820.
- 7 H+, proton + Sulfite + 6 Reduced ferredoxin => 3 H2O, water + 6 Oxidized ferredoxin + Hydrosulfide in the chloroplast. SO3 reductase (EC 1.8.7.1), encoded by ATYo_0_5G13370. KEGG R00859; MetaNetX MNXR104653.

Genes: ATYo_0_1G55260, ATYo_0_4G14310, ATYo_0_4G29340, ATYo_0_3G32050, ATYo_0_4G21890, ATYo_0_5G42940, ATYo_0_5G13370